Carotenoid biosynthesis - Pantoea sp. SO10
KEGG pathway pans00906
Organism: Pantoea sp. SO10 (Prokaryotes > Bacteria > Enterobacteria > Pantoea)
The steps and any description are KEGG's general ones. This genome's genes are matched to them by orthology.
Class: Metabolism > Metabolism of terpenoids and polyketides

Lycopene biosynthesis, geranylgeranyl-PP => lycopene (module M00097, complete in this genome)
(1) Geranylgeranyl diphosphate => Prephytoene diphosphate. 2 Geranylgeranyl diphosphate <=> Diphosphate + Prephytoene diphosphate (R02065, EC 2.5.1.32). Catalysed by 15-cis-phytoene synthase: FCN45_21415.
(2) Prephytoene diphosphate => 15-cis-Phytoene. Prephytoene diphosphate <=> Diphosphate + 15-cis-Phytoene (R04218, EC 2.5.1.32). Catalysed by 15-cis-phytoene synthase: FCN45_21415.
(3) 15-cis-Phytoene => 15,9'-dicis-Phytofluene. Reaction R09653. No gene is listed for this step.
(4) 15,9'-dicis-Phytofluene => 9,15,9'-tricis-zeta-Carotene. Reaction R09654. No gene is listed for this step.
(5) 9,15,9'-tricis-zeta-Carotene => 9,9'-dicis-zeta-Carotene. Reaction R09655. No gene is listed for this step.
(6) 9,9'-dicis-zeta-Carotene => 7,9,9'-tricis-Neurosporene. Reaction R09656. No gene is listed for this step.
(7) 7,9,9'-tricis-Neurosporene => 7,9,7',9'-tetracis-Lycopene. Reaction R09658. No gene is listed for this step.
(8) 7,9,7',9'-tetracis-Lycopene => Lycopene. Reaction R07512. No gene is listed for this step.
(9) From the product of step 2: 15-cis-Phytoene => all-trans-Phytofluene. 15-cis-Phytoene + Acceptor <=> all-trans-Phytofluene + Reduced acceptor (R09692, EC 1.3.99.28, 1.3.99.29, 1.3.99.31). Catalysed by phytoene desaturase: FCN45_21420.
(10) all-trans-Phytofluene => all-trans-zeta-Carotene. all-trans-Phytofluene + Acceptor <=> all-trans-zeta-Carotene + Reduced acceptor (R04787, EC 1.3.99.28, 1.3.99.29, 1.3.99.31). Catalysed by phytoene desaturase: FCN45_21420.
(11) all-trans-zeta-Carotene => all-trans-Neurosporene. all-trans-zeta-Carotene + Reduced acceptor + Oxygen <=> all-trans-Neurosporene + 2 H2O + Acceptor (R04798, EC 1.3.99.26, 1.3.99.28, 1.3.99.31). Catalysed by phytoene desaturase: FCN45_21420.
(12) all-trans-Neurosporene => Lycopene. all-trans-Neurosporene + Reduced acceptor + Oxygen <=> Lycopene + Acceptor + 2 H2O (R04800, EC 1.3.99.26, 1.3.99.31). Catalysed by phytoene desaturase: FCN45_21420.

Zeaxanthin biosynthesis, lycopene => beta-carotene => zeaxanthin (module M01045, complete in this genome)
(1) Lycopene <=> gamma-Carotene (R05341, EC 5.5.1.19). Catalysed by lycopene beta-cyclase: crtY (FCN45_21425).
(2) gamma-Carotene <=> beta-Carotene (R03824, EC 5.5.1.19). Catalysed by lycopene beta-cyclase: crtY.
(3) beta-Carotene => beta-Cryptoxanthin. beta-Carotene + 2 Reduced ferredoxin + H+ + Oxygen <=> beta-Cryptoxanthin + 2 Oxidized ferredoxin + H2O (R07558, EC 1.14.15.24). Catalysed by beta-carotene 3-hydroxylase: FCN45_21410.
(4) beta-Cryptoxanthin => Zeaxanthin. beta-Cryptoxanthin + 2 Reduced ferredoxin + H+ + Oxygen <=> Zeaxanthin + 2 Oxidized ferredoxin + H2O (R07559, EC 1.14.15.24). Catalysed by beta-carotene 3-hydroxylase: FCN45_21410.

Lutein biosynthesis, plants, lycopene => lutein (module M01040, partly present)
(1) Lycopene => delta-Carotene. Reaction R06963. No gene is listed for this step.
(2) delta-Carotene <=> alpha-Carotene (R06962, EC 5.5.1.19). Catalysed by lycopene beta-cyclase: crtY.
(3) alpha-Carotene => Zeinoxanthin. alpha-Carotene + 2 Reduced ferredoxin + H+ + Oxygen <=> Zeinoxanthin + 2 Oxidized ferredoxin + H2O (R07530, EC 1.14.15.24). Catalysed by beta-carotene 3-hydroxylase: FCN45_21410.
(4) Zeinoxanthin => Lutein. Reaction R07531. No gene is listed for this step.

Further reactions
Canthaxanthin => Phoenicoxanthin. Canthaxanthin + 2 Reduced ferredoxin + H+ + Oxygen <=> Phoenicoxanthin + 2 Oxidized ferredoxin + H2O (R07568, EC 1.14.15.24). Catalysed by beta-carotene 3-hydroxylase: FCN45_21410.
Phoenicoxanthin => Astaxanthin. Phoenicoxanthin + 2 Reduced ferredoxin + H+ + Oxygen <=> Astaxanthin + 2 Oxidized ferredoxin + H2O (R07572, EC 1.14.15.24). Catalysed by beta-carotene 3-hydroxylase: FCN45_21410.
Prephytoene diphosphate => 15-cis-Phytoene. Prephytoene diphosphate <=> all-trans-Phytoene + Diphosphate (R07270, EC 2.5.1.32). Catalysed by 15-cis-phytoene synthase: FCN45_21415.
all-trans-Neurosporene <=> beta-Zeacarotene (R04801, EC 5.5.1.19). Catalysed by lycopene beta-cyclase: crtY.
beta-Zeacarotene <=> 7,8-Dihydro-beta-carotene (R07856, EC 5.5.1.19). Catalysed by lycopene beta-cyclase: crtY.
alpha-Cryptoxanthin => Lutein. alpha-Cryptoxanthin + 2 Reduced ferredoxin + H+ + Oxygen <=> Lutein + 2 Oxidized ferredoxin + H2O (R07851, EC 1.14.15.24). Catalysed by beta-carotene 3-hydroxylase: FCN45_21410.
Echinenone => 3'-Hydroxyechinenone. Echinenone + 2 Reduced ferredoxin + H+ + Oxygen <=> 3'-Hydroxyechinenone + 2 Oxidized ferredoxin + H2O (R07561, EC 1.14.15.24). Catalysed by beta-carotene 3-hydroxylase: FCN45_21410.
3'-Hydroxyechinenone => Adonixanthin. 3'-Hydroxyechinenone + 2 Reduced ferredoxin + H+ + Oxygen <=> Adonixanthin + 2 Oxidized ferredoxin + H2O (R07569, EC 1.14.15.24). Catalysed by beta-carotene 3-hydroxylase: FCN45_21410.
Echinenone => 3-Hydroxyechinenone. Echinenone + 2 Reduced ferredoxin + H+ + Oxygen <=> 3-Hydroxyechinenone + 2 Oxidized ferredoxin + H2O (R07562, EC 1.14.15.24). Catalysed by beta-carotene 3-hydroxylase: FCN45_21410.
3-Hydroxyechinenone => Adonixanthin. 3-Hydroxyechinenone + 2 Reduced ferredoxin + H+ + Oxygen <=> Adonixanthin + 2 Oxidized ferredoxin + H2O (R07570, EC 1.14.15.24). Catalysed by beta-carotene 3-hydroxylase: FCN45_21410.
Zeaxanthin => Zeaxanthin diglucoside. Zeaxanthin + 2 UDP-glucose <=> Zeaxanthin diglucoside + 2 UDP (R07574, EC 2.4.1.276). Catalysed by zeaxanthin glucosyltransferase: FCN45_21430.

Modules complete in this genome
Lycopene biosynthesis, geranylgeranyl-PP => lycopene (M00097)
Zeaxanthin biosynthesis, lycopene => beta-carotene => zeaxanthin (M01045)
